The Consensus Genome-Scale Metabolic Model of Yeast (hongzhonglu/digital_cell_course): Vitamin b6 metabolism
Organism: Saccharomyces cerevisiae S288C
8 reactions and 5 genes.

- 4-(phosphonooxy)-L-threonine + H2O → 4-hydroxy-L-threonine + phosphate in the cytoplasm. 4-hydroxy-L-threonine synthase (EC 4.2.3.1), encoded by THR4. PMID 8082795.
- H2O + oxygen + pyridoxamine 5'-phosphate → ammonium + hydrogen peroxide + pyridoxal 5'-phosphate in the cytoplasm. pyridoxamine 5'-phosphate oxidase (EC 1.4.3.5), encoded by PDX3.
- D-ribulose 5-phosphate + glyceraldehyde 3-phosphate + L-glutamine ⇌ H+ + 3 H2O + L-glutamate + phosphate + pyridoxal 5'-phosphate in the cytoplasm. D-ribulose 5-phosphate,D-glyceraldehyde 3-phosphate pyridoxal 5-phosphate-lyase (EC 4.3.3.6, 3.5.1.2), encoded by SNZ3 or SNZ2. added after new annotation (PR #142)
- oxygen + pyridoxine → hydrogen peroxide + pyridoxal in the cytoplasm. pyridoxine oxidase (EC 1.4.3.5), encoded by PDX3.
- ammonium + 2 H2O + 0.5 oxygen + pyridoxal → 2 hydrogen peroxide + pyridoxamine in the cytoplasm. pyridoxal oxidase (EC 1.4.3.5), encoded by PDX3.
- H2O + pyridoxamine 5'-phosphate → phosphate + pyridoxamine in the cytoplasm. pyridoxamine phosphatase, no gene assigned.
- ATP + pyridoxine → ADP + H+ + pyridoxine 5'-phosphate in the cytoplasm. pyridoxine kinase (EC 2.7.1.35), encoded by BUD16.
- oxygen + pyridoxine 5'-phosphate → hydrogen peroxide + pyridoxal 5'-phosphate in the cytoplasm. pyridoxine 5'-phosphate oxidase (EC 1.4.3.5), encoded by PDX3. rxnDirection curated (PR #227)